Pathway: Tryptophan metabolism - Bacillus sp. NSP9.1
KEGG pathway banp00380
Organism: Bacillus sp. NSP9.1 (Prokaryotes > Bacteria > Bacilli > Bacillus)
Genes are placed on KEGG's reference pathway by orthology. The organism may not use every step.
Only part of this genome's gene assignments is listed here.
Class: Metabolism > Amino acid metabolism

Reactions
  2-Oxoadipate => Glutaryl-CoA. 2-Oxoadipate + CoA + NAD+ <=> Glutaryl-CoA + CO2 + NADH + H+ (R01933, EC 1.2.1.-). Catalysed by dihydrolipoyl dehydrogenase: lpdA (M654_010245), lpdA (M654_015465); 2-oxoglutarate dehydrogenase E2 component (dihydrolipoamide succinyltransferase): odhB (M654_013820).
